menaquinol-4 biosynthesis I in an organism or community that the file does not name
Subsystem of filtered-Reactions.tbl (DriesClose/Validation-PaRMMoSaHN), a genome-scale metabolic model of an organism or community that the file does not name. It holds 3 reactions and 1 gene.

reaction | equation | compartment | EC | gene rule | PMID
rxn04674 | S-Adenosyl-L-methionine + Demethylphylloquinone → H+ + S-Adenosyl-homocysteine + Vitamin K1 | cytosol | 2.1.1.163 | EABAIN_09005 | -
S-adenosylmethione:2-demthylmenaquinole methyltransferase (menaquinone 8) | S-Adenosyl-L-methionine + 2-Demethylmenaquinol 8 → H+ + S-Adenosyl-homocysteine + Menaquinol 8 | cytosol | 2.1.1.163 | EABAIN_09005 | -
RXN-9220 | S-Adenosyl-L-methionine + 2-[(2E,6E,10E,14E,18E)-3,7,11,15,19,23-hexamethyltetracosa-2,6,10,14,18,22-hexaen-1-yl]naphthalene-1,4-diol → H+ + S-Adenosyl-homocysteine + Menaquinol6 | cytosol | 2.1.1.163 | EABAIN_09005 | -